MAG9 (Sahak212/metabolic_models): UDP-N-acetylmuramoyl-pentapeptide biosynthesis I (meso-diaminopimelate containing)
Organism: an organism or community that the file does not name
10 reactions and 10 genes.

reaction | equation | compartment | EC | gene rule | PMID
rxn00193_c0: glutamate racemase | L-Glutamate <=> D-Glutamate | cytosol | 5.1.1.3 | contig_156_pilon_pilon_94454_95239 | -
rxn02008_c0: UDP-N-acetylmuramoyl-L-alanine:D-glutamate ligase(ADP-forming) | ATP + D-Glutamate + UDP-N-acetylmuramoyl-L-alanine => Phosphate + H+ + ADP + UDP-N-acetylmuramoyl-L-alanyl-D-glutamate | cytosol | 6.3.2.9 | contig_201_pilon_pilon_487427_488761 | -
rxn02011_c0: UDP-N-acetylmuramoyl-L-alanyl-D-glutamate:(L)-meso-2,6-diaminoheptanedioate gamma-ligase (ADP-forming) | ATP + meso-2,6-Diaminopimelate + UDP-N-acetylmuramoyl-L-alanyl-D-glutamate => Phosphate + H+ + ADP + UDP-N-acetylmuramoyl-L-alanyl-D-gamma-glutamyl-meso-2-6-diaminopimelate | cytosol | 6.3.2.13 | contig_201_pilon_pilon_483527_484981 | -
rxn03164_c0: UDP-N-acetylmuramoyl-L-alanyl-D-glutamyl-meso-2,6-diaminoheptanedioate:D-alanyl-D-alanine ligase(ADP-forming) | ATP + Ala-Ala + UDP-N-acetylmuramoyl-L-alanyl-D-gamma-glutamyl-meso-2-6-diaminopimelate => Phosphate + H+ + ADP + UDP-N-acetylmuramoyl-L-alanyl-D-glutamyl-6-carboxy-L-lysyl-D-alanyl- D-alanine | cytosol | 6.3.2.10 | contig_201_pilon_pilon_485050_486378 | -
rxn00461_c0: Phosphoenolpyruvate:UDP-N-acetyl-D-glucosamine 1-carboxyvinyl-transferase | Phosphoenolpyruvate + UDP-N-acetylglucosamine => Phosphate + UDP-N-acetylglucosamine enolpyruvate | cytosol | 2.5.1.7 | contig_201_pilon_pilon_493435_494679 or contig_64_pilon_pilon_332284_331034 or contig_64_pilon_pilon_286299_285388 | -
rxn02284_c0: UDP-N-acetylmuramate:NADP+ oxidoreductase | H+ + NADH + UDP-N-acetylglucosamine enolpyruvate => NAD + UDP-MurNAc | cytosol | 1.3.1.98, 1.1.1.158 | contig_201_pilon_pilon_492523_493425 | -
rxn02286_c0: UDP-N-acetylmuramate:L-alanine ligase (ADP-forming) | ATP + L-Alanine + UDP-MurNAc => Phosphate + H+ + ADP + UDP-N-acetylmuramoyl-L-alanine | cytosol | 6.3.2.8 | contig_201_pilon_pilon_491141_492478 | -
rxn02285_c0: UDP-N-acetylmuramate:NADP+ oxidoreductase | H+ + NADPH + UDP-N-acetylglucosamine enolpyruvate => NADP + UDP-MurNAc | cytosol | 1.3.1.98, 1.1.1.158 | contig_201_pilon_pilon_492523_493425 | -
rxn00851_c0: D-AlanineD-Alanine ligase (ADP-forming) | ATP + 2 D-Alanine => Phosphate + H+ + ADP + Ala-Ala | cytosol | 6.3.2.4 | contig_201_pilon_pilon_814481_813576 | -
rxn03140_c0: UDP-N-acetylmuramoyl-L-alanyl-D-glutamyl-L-lysine:alanyl-D-alanine ligase (ADP-forming) | ATP + Ala-Ala + UDP-N-acetylmuramoyl-L-alanyl-D-glutamyl-L-lysine => Phosphate + H+ + ADP + UDP-N-acetylmuramoyl-L-alanyl-D-glutamyl-L-lysyl-D-alanyl-D-alanine | cytosol | 6.3.2.10 | contig_201_pilon_pilon_485050_486378 | -